Fructose and mannose metabolism in Escherichia coli O127:H6 (strain E2348/69 / EPEC)
Subsystem of Path2Models BMID000000140531, a genome-scale metabolic model of Escherichia coli O127:H6 (strain E2348/69 / EPEC). It holds 35 reactions and 80 genes.
The model assigns no subsystems; reactions are grouped by the KEGG pathway of their KEGG reaction, so a group may be only a fragment of its pathway. Arrows are two-way because the pipeline did not curate directions.

- D-fructofuranose 1,6-bisphosphate(4-) ⇌ D-glyceraldehyde 3-phosphate + glycerone phosphate in the intracellular. D-fructose-1,6-bisphosphate D-glyceraldehyde-3-phosphate-lyase (glycerone-phosphate-forming) (EC 4.1.2.13), encoded by E2348C_2242 or E2348C_3172 or E2348C_3922 or E2348C_3923 or MetaCyc_GJAO_1958_MONOMER or MetaCyc_GJAO_2319_MONOMER or MetaCyc_GJAO_2468_MONOMER or MetaCyc_GJAO_3110_MONOMER or MetaCyc_GJAO_3289_MONOMER or MetaCyc_GJAO_4065_MONOMER or MetaCyc_GJAO_4342_MONOMER.
- glycerone phosphate ⇌ D-glyceraldehyde 3-phosphate in the intracellular. D-glyceraldehyde-3-phosphate aldose-ketose-isomerase (EC 5.3.1.1), encoded by E2348C_4223 or MetaCyc_GJAO_4384_MONOMER.
- D-glyceraldehyde + glycerone phosphate ⇌ D-fructofuranose 1-phosphate(2-) in the intracellular. D-Fructose 1-phosphate D-glyceraldehyde-3-phosphate-lyase (EC 4.1.2.13), encoded by E2348C_2242 or E2348C_3172 or E2348C_3922 or E2348C_3923 or MetaCyc_GJAO_1958_MONOMER or MetaCyc_GJAO_2319_MONOMER or MetaCyc_GJAO_2468_MONOMER or MetaCyc_GJAO_3110_MONOMER or MetaCyc_GJAO_3289_MONOMER or MetaCyc_GJAO_4065_MONOMER or MetaCyc_GJAO_4342_MONOMER.
- 2 H(+) + Protein histidine + D-fructofuranose 1-phosphate(2-) ⇌ beta-D-fructofuranose + Protein N(pi)-phospho-L-histidine in the intracellular. Protein-N(pai)-phosphohistidine:sugar N(pai)-phosphotransferase (EC 2.7.1.69), encoded by E2348C_2313 or E2348C_2315 or E2348C_3924 or E2348C_3925 or E2348C_3926.
- 2 H(+) + Protein histidine + D-sorbitol-6-phosphate ⇌ D-mannitol + Protein N(pi)-phospho-L-histidine in the intracellular. Protein-N(pai)-phosphohistidine:sugar N(pai)-phosphotransferase (EC 2.7.1.69), encoded by E2348C_3184 or E2348C_3185 or E2348C_3845.
- 2 H(+) + D-mannopyranose 6-phosphate(2-) + Protein histidine ⇌ D-mannopyranose + Protein N(pi)-phospho-L-histidine in the intracellular. Protein-N(pai)-phosphohistidine:sugar N(pai)-phosphotransferase (EC 2.7.1.69), encoded by E2348C_1941 or E2348C_1942 or E2348C_1943.
- 2 H(+) + Protein histidine + L-sorbose 1-phosphate ⇌ L-sorbopyranose + Protein N(pi)-phospho-L-histidine in the intracellular. Protein-N(pai)-phosphohistidine:sugar N(pai)-phosphotransferase (EC 2.7.1.69), encoded by E2348C_4331 or E2348C_4332 or E2348C_4333 or E2348C_4334.
- H(+) + D-mannopyranose 6-phosphate(2-) + ADP ⇌ D-mannopyranose + ATP in the intracellular. ATP:D-mannose 6-phosphotransferase (EC 2.7.1.1, 2.7.1.7), encoded by E2348C_1941 or E2348C_1942 or E2348C_1943.
- H(+) + NADH(2-) + beta-D-fructofuranose ⇌ D-mannitol + NAD(+) in the intracellular. D-Mannitol:NAD+ 2-oxidoreductase (EC 1.1.1.11, 1.1.1.67), encoded by E2348C_2230.
- H(+) + NADH(2-) + beta-D-fructofuranose 6-phosphate(2-) ⇌ NAD(+) + D-sorbitol-6-phosphate in the intracellular. D-Mannitol-1-phosphate:NAD+ 5-oxidoreductase (EC 1.1.1.140, 1.1.1.17), encoded by E2348C_3846 or MetaCyc_GJAO_4513_MONOMER.
- H(+) + NADH(2-) + beta-D-fructofuranose 6-phosphate(2-) ⇌ D-glucitol 6-phosphate + NAD(+) in the intracellular. D-sorbitol-6-phosphate:NAD 2-oxidoreductase (EC 1.1.1.140), encoded by E2348C_4335.
- alpha-D-glucose ⇌ beta-D-fructofuranose in the intracellular. alpha-D-Glucose aldose-ketose-isomerase (EC 5.3.1.5), encoded by E2348C_3817.
- H(+) + ADP + beta-D-fructofuranose 6-phosphate(2-) ⇌ beta-D-fructofuranose + ATP in the intracellular. ATP:D-fructose 6-phosphotransferase (EC 2.7.1.1, 2.7.1.4), encoded by E2348C_0330 or E2348C_2555 or E2348C_3039 or E2348C_3921 or MetaCyc_GJAO_342_MONOMER.
- H(+) + ADP + D-fructofuranose 1-phosphate(2-) ⇌ beta-D-fructofuranose + ATP in the intracellular. ATP:D-fructose 1-phosphotransferase (EC 2.7.1.3), encoded by E2348C_2313 or E2348C_2315 or E2348C_3924 or E2348C_3925 or E2348C_3926.
- H(+) + D-fructofuranose 1,6-bisphosphate(4-) + ADP ⇌ ATP + D-fructofuranose 1-phosphate(2-) in the intracellular. ATP:D-fructose-1-phosphate 6-phosphotransferase (EC 2.7.1.56), encoded by E2348C_2314 or MetaCyc_GJAO_2391_MONOMER.
- (S)-lactaldehyde + glycerone phosphate ⇌ L-rhamnulose 1-phosphate(2-) in the intracellular. L-Rhamnulose-1-phosphate lactaldehyde-lyase (EC 4.1.2.19), encoded by E2348C_4207 or MetaCyc_GJAO_4368_MONOMER.
- H(+) + L-rhamnulose 1-phosphate(2-) + ADP ⇌ L-rhamnulose + ATP in the intracellular. ATP:L-rhamnulose 1-phosphotransferase (EC 2.7.1.5), encoded by E2348C_4209 or MetaCyc_GJAO_4370_MONOMER.
- L-rhamnulose ⇌ L-rhamnopyranose in the intracellular. L-Rhamnose ketol-isomerase (EC 5.3.1.14), encoded by E2348C_4208 or MetaCyc_GJAO_4369_MONOMER.
- L-rhamnofuranose ⇌ L-rhamnopyranose in the intracellular. R02438, no gene assigned.
- (S)-lactaldehyde + glycerone phosphate ⇌ L-fuculose 1-phosphate(2-) in the intracellular. L-Fuculose-1-phosphate lactaldehyde-lyase (EC 4.1.2.17), encoded by E2348C_3067 or MetaCyc_GJAO_3174_MONOMER.
- H(+) + L-fuculose 1-phosphate(2-) + ADP ⇌ L-fuculose + ATP in the intracellular. ATP:L-fuculose 1-phosphotransferase (EC 2.7.1.51), encoded by E2348C_3070 or MetaCyc_GJAO_3177_MONOMER.
- L-fuculose ⇌ L-fucose in the intracellular. L-fucose aldose-ketose-isomerase (EC 5.3.1.25, 5.3.1.3), encoded by E2348C_3069 or MetaCyc_GJAO_3176_MONOMER.
- H(+) + D-fructofuranose 1,6-bisphosphate(4-) + ADP ⇌ ATP + beta-D-fructofuranose 6-phosphate(2-) in the intracellular. ATP:D-fructose-6-phosphate 1-phosphotransferase (EC 2.7.1.11), encoded by E2348C_1852 or E2348C_4220 or E2348C_4229 or E2348C_4558 or MetaCyc_GJAO_1910_MONOMER or MetaCyc_GJAO_4381_MONOMER.
- H2O + D-fructofuranose 1,6-bisphosphate(4-) ⇌ beta-D-fructofuranose 6-phosphate(2-) + phosphate in the intracellular. D-Fructose-1,6-bisphosphate 1-phosphohydrolase (EC 3.1.3.11), encoded by E2348C_4229 or E2348C_4558 or E2348C_1852 or E2348C_4220 or MetaCyc_GJAO_4390_MONOMER or MetaCyc_GJAO_4742_MONOMER.
- beta-D-fructofuranose 6-phosphate(2-) ⇌ D-mannopyranose 6-phosphate(2-) in the intracellular. D-mannose-6-phosphate aldose-ketose-isomerase (EC 5.3.1.8), encoded by E2348C_1698 or MetaCyc_GJAO_1752_MONOMER.
- alpha-D-mannose 1-phosphate(2-) ⇌ D-mannopyranose 6-phosphate(2-) in the intracellular. D-mannose 6-phosphate 1,6-phosphomutase (EC 5.4.2.8), encoded by E2348C_2176 or E2348C_2190 or MetaCyc_GJAO_2251_MONOMER or MetaCyc_GJAO_2265_MONOMER.
- H(+) + D-fructofuranose 1,6-bisphosphate(4-) + phosphate ⇌ diphosphate(3-) + beta-D-fructofuranose 6-phosphate(2-) in the intracellular. diphosphate:D-fructose-6-phosphate 1-phosphotransferase (EC 2.7.1.90), encoded by E2348C_1852 or E2348C_4220 or E2348C_4229 or E2348C_4558 or MetaCyc_GJAO_1910_MONOMER or MetaCyc_GJAO_4381_MONOMER.
- H(+) + GTP + alpha-D-mannose 1-phosphate(2-) ⇌ diphosphate(3-) + GDP-alpha-D-mannose in the intracellular. GTP:alpha-D-mannose-1-phosphate guanylyltransferase (EC 2.7.7.13), encoded by E2348C_2177 or E2348C_2191 or MetaCyc_GJAO_2252_MONOMER or MetaCyc_GJAO_2266_MONOMER.
- H2O + GDP-4-dehydro-6-deoxy-alpha-D-mannose(2-) ⇌ GDP-alpha-D-mannose in the intracellular. GDP-mannose 4,6-hydro-lyase (GDP-4-dehydro-6-deoxy-D-mannose-forming) (EC 4.2.1.47), encoded by E2348C_2180 or E2348C_2195 or MetaCyc_GJAO_2255_MONOMER or MetaCyc_GJAO_2270_MONOMER.
- H(+) + GDP-alpha-D-mannose + phosphate ⇌ H(+) + GDP(2-) + alpha-D-mannose 1-phosphate(2-) in the intracellular. GDP:D-mannose-1-phosphate guanylyltransferase (EC 2.7.7.22), encoded by E2348C_2177 or E2348C_2191 or MetaCyc_GJAO_2266_MONOMER.
- H(+) + 2-(alpha-D-mannosyl)-3-phosphonatoglycerate(3-) + GDP(2-) ⇌ H(+) + 3-phospho-D-glycerate + GDP-alpha-D-mannose in the intracellular. GDP-mannose:3-phosphoglycerate 3-a-D-mannosyltransferase (EC 2.4.1.217), no gene assigned.
- H(+) + GDP-4-dehydro-6-deoxy-alpha-D-mannose(2-) + NADPH ⇌ GDP-beta-L-fucose(2-) + NADP(+) in the intracellular. GDP-L-fucose:NADP+ 4-oxidoreductase (3,5-epimerizing) (EC 1.1.1.271), encoded by E2348C_2179 or E2348C_2194.
- pyruvate + (S)-lactaldehyde ⇌ 2-dehydro-3-deoxy-L-rhamnonate in the intracellular. R02261 (EC 4.1.2.-), encoded by E2348C_2389.
- H2O + 2-dehydro-3-deoxy-L-rhamnonate ⇌ L-rhamnonate in the intracellular. L-Rhamnonate hydro-lyase (EC 4.2.1.90), encoded by E2348C_2391.
- 2-(alpha-D-mannosyl)-D-glycerate + phosphate ⇌ 2-(alpha-D-mannosyl)-3-phosphonatoglycerate(3-) + H2O in the intracellular. alpha-D-mannosyl-3-phosphoglycerate phosphohydrolase (EC 3.1.3.70), encoded by E2348C_2068 or MetaCyc_GJAO_2136_MONOMER.

Genes: E2348C_2242, E2348C_3172, E2348C_3922, E2348C_3923, MetaCyc_GJAO_1958_MONOMER, MetaCyc_GJAO_2319_MONOMER, MetaCyc_GJAO_2468_MONOMER, MetaCyc_GJAO_3110_MONOMER, MetaCyc_GJAO_3289_MONOMER, MetaCyc_GJAO_4065_MONOMER, MetaCyc_GJAO_4342_MONOMER, E2348C_4223, MetaCyc_GJAO_4384_MONOMER, E2348C_1852, E2348C_4220, E2348C_4229, E2348C_4558, MetaCyc_GJAO_1910_MONOMER, MetaCyc_GJAO_4381_MONOMER, MetaCyc_GJAO_4390_MONOMER, MetaCyc_GJAO_4742_MONOMER, E2348C_2313, E2348C_2315, E2348C_3924, E2348C_3925, E2348C_3926, E2348C_3817, E2348C_2230, E2348C_3184, E2348C_3185, E2348C_3845, E2348C_1941, E2348C_1942, E2348C_1943, E2348C_0330, E2348C_2555, E2348C_3039, E2348C_3921, MetaCyc_GJAO_342_MONOMER, E2348C_3846, MetaCyc_GJAO_4513_MONOMER, E2348C_1698, MetaCyc_GJAO_1752_MONOMER, E2348C_2176, E2348C_2190, MetaCyc_GJAO_2251_MONOMER, MetaCyc_GJAO_2265_MONOMER, E2348C_2179, E2348C_2194, E2348C_2180, E2348C_2195, MetaCyc_GJAO_2255_MONOMER, MetaCyc_GJAO_2270_MONOMER, E2348C_2177, E2348C_2191, MetaCyc_GJAO_2252_MONOMER, MetaCyc_GJAO_2266_MONOMER, E2348C_4335, E2348C_2314, MetaCyc_GJAO_2391_MONOMER, E2348C_4208, MetaCyc_GJAO_4369_MONOMER, E2348C_4209, MetaCyc_GJAO_4370_MONOMER, E2348C_4207, MetaCyc_GJAO_4368_MONOMER, E2348C_2391, E2348C_2389, E2348C_3070, MetaCyc_GJAO_3177_MONOMER, E2348C_3067, MetaCyc_GJAO_3174_MONOMER, E2348C_4331, E2348C_4332, E2348C_4333, E2348C_4334, E2348C_3069, MetaCyc_GJAO_3176_MONOMER, E2348C_2068, MetaCyc_GJAO_2136_MONOMER